Organism: Saccharomyces cerevisiae
Category: Metabolite Pathway / Metabolic

Summary:
The biosynthesis of cardiolipin (CL) begins in the endoplasmic reticulum. Glycerone phosphate interacts with an NADPH resulting in the release of NADP and glycerol 3-phosphate. Glycerol 3-phosphate reacts with glycerol-3-phosphate O-acyltransferase resulting in the release of 1-acyl-sn-glycerol 3-phosphate (lysophosphatidic acid or LysoPA). The resulting compound reacts with an acyl-CoA via lysophosphatidate acyltransferase, resulting in the release of a phosphatidic acid (PA or 1,2-diacyl-sn-glycerol 3-phosphate). Phosphatidic acid is transported to the mitochondrial outer membrane. Once in, it gets transported into the mitochondrial inner membrane. The phosphatidic acid reacts with cytidine triphosphate through a phosphatidate cytidyltransferase resulting in the release of a CDP-diacylglycerol (CDP-DG). The resulting compound reacts with a glycerol 3-phosphate through a CDP-diacylglycerol-glycerol-3-phosphate 3-phosphatidyltransferase resulting in the release of cytidine monophosphate and phosphatidylglycerophosphate (PGP). PGP reacts with phosphatidylglycerophosphatase GEP4 resulting in the release of phosphatidylglycerol (PG). PG reacts with a CDP-DG through a cardiolipin synthase resulting in the release of CL and cytidine monophosphate. Cardiolipin remodelling begins with the removal of an acyl chain to form 1-monolysocardiolipin (1-MLCL) via the lipase Cld1p. This is followed by the enzyme Taz1p transferring an acyl chain from a phospholipid (e.g. phosphatidylcholine) to reform cardiolipin.

Reactions and transport:
1. Hydrogen Ion + Glycerone phosphate + NADPH => NADP + Glycerol 3-phosphate
2. (2E)-Hexadecenoyl-CoA + Glycerol 3-phosphate => Coenzyme A + 1-palmitoylglycerol 3-phosphate; enzyme: Glycerol-3-phosphate O-acyltransferase (GPT2, SCT1)
3. Palmityl-CoA + 1-palmitoylglycerol 3-phosphate => Coenzyme A + PA(12:0/16:1(11Z)); enzyme: oleoyl-CoA: lysophosphatidate acyltransferase (LOA1, ALE1, TGL4, SLC1, TGL5)
4. Transport: PA(12:0/16:1(11Z)) [Mitochondrial Outer Membrane] => PA(12:0/16:1(11Z)) [Inner Membrane]; transporter: Ups1/Mdm35p heterodimer (UPS1, MDM35)
5. Transport: PA(12:0/16:1(11Z)) [Endoplasmic Reticulum] => PA(12:0/16:1(11Z)) [Mitochondrial Outer Membrane]; transporter: ERMES COMPLEX (MMM1, MDM12, MDM10, MDM34)
6. Cytidine triphosphate + Hydrogen Ion + PA(12:0/16:1(11Z)) => Pyrophosphate + CDP-DG(12:0/16:1(11Z)); enzyme: Phosphatidate cytidylyltransferase (CDS1, TAM41); EC 2.7.7.41
7. Glycerol 3-phosphate + CDP-DG(12:0/16:1(11Z)) => Cytidine monophosphate + PGP(16:0/16:0) + Hydrogen Ion; enzyme: CDP-diacylglycerol--glycerol-3-phosphate 3-phosphatidyltransferase (PGS1); EC 2.7.8.5
8. Water + PGP(16:0/16:0) => PG(16:0/16:0) + Phosphate; enzyme: Phosphatidylglycerophosphatase GEP4, mitochondrial (GEP4); EC 3.1.3.27
9. PG(16:0/16:0) + CDP-DG(18:0/18:1(9Z)) => Cytidine monophosphate + Hydrogen Ion + CL(12:0/16:1(11Z)/18:0/18:1(9Z)); enzyme: Cardiolipin synthase (CMP-forming) (CRD1); EC 2.7.8.41
10. CL(12:0/16:1(11Z)/18:0/18:1(9Z)) => CL(12:0/16:1(11Z)/18:0/18:1(9Z)) (the change is not specified)
11. CL(12:0/16:1(11Z)/18:0/18:1(9Z)) => 1-MLCL(0:0/16:0/16:0/16:0); enzyme: lipase Cldp1 (CENPK1137D_3078)
12. 1-MLCL(0:0/16:0/16:0/16:0) => 2-MLCL(16:0/16:0/16:0/0:0)
13. 2-MLCL(16:0/16:0/16:0/0:0) => 2-MLCL(16:0/16:0/16:0/0:0) (the change is not specified)
14. 2-MLCL(16:0/16:0/16:0/0:0) => CL(12:0/16:1(11Z)/18:0/18:1(9Z)); enzyme: transacylase Taz1p (CENPK1137D_1833)

Proteins:
Glycerol-3-phosphate O-acyltransferase 2 (GPT2, P36148); Glycerol-3-phosphate O-acyltransferase 1 (SCT1, P32784); acyl-CoA:lyso-phospholipid acyltransferase (ALE1, Q08548); Probable 1-acyl-sn-glycerol-3-phosphate acyltransferase (SLC1, P33333); Lipase 4 (TGL4, P36165); Lysophosphatidic acid:oleoyl-CoA acyltransferase 1 (LOA1, Q06508); Lipase 5 (TGL5, Q12043); CDP-diacylglycerol--glycerol-3-phosphate 3-phosphatidyltransferase (PGS1, P25578); Phosphatidate cytidylyltransferase, mitochondrial (TAM41, P53230); Phosphatidylglycerophosphatase GEP4, mitochondrial (GEP4, P38812); Protein UPS1, mitochondrial (UPS1, Q05776); Mitochondrial distribution and morphology protein 34 (MDM34, P53083); Phosphatidate cytidylyltransferase (CDS1, P38221); Mitochondrial distribution and morphology protein 35 (MDM35, O60200); Maintenance of mitochondrial morphology protein 1 (MMM1, P41800); Mitochondrial distribution and morphology protein 10 (MDM10, P18409); Mitochondrial distribution and morphology protein 12 (MDM12, Q92328); Cardiolipin synthase (CMP-forming) (CRD1, Q07560); lipase Cldp1 (CENPK1137D_3078, N1P9W4); transacylase Taz1p (CENPK1137D_1833, N1NWI7)

Metabolites:
(2E)-Hexadecenoyl-CoA; 1-MLCL(0:0/16:0/16:0/16:0); 1-palmitoylglycerol 3-phosphate; 2-MLCL(16:0/16:0/16:0/0:0); CDP-DG(12:0/16:1(11Z)); CDP-DG(18:0/18:1(9Z)); CL(12:0/16:1(11Z)/18:0/18:1(9Z)); Coenzyme A; Cytidine monophosphate; Cytidine triphosphate; Glycerol 3-phosphate; Glycerone phosphate; Hydrogen Ion; NADP; NADPH; PA(12:0/16:1(11Z)); PG(16:0/16:0); PGP(16:0/16:0); Palmityl-CoA; Phosphate; Pyrophosphate; Water

References:
PMID 8196651, PMID 7961476, PMID 15210723, PMID 7476212, PMID 8789261, PMID 9169874, PMID 11544256, PMID 8196765, PMID 24374639, PMID 7608137, PMID 1332308, PMID 8972579, PMID 8203164

Pathway: Cardiolipin Biosynthesis CL(12:0/16:1(11Z)/18:0/18:1(9Z)) (SMP0006532, PW007330)